One subsystem of E. coli iJR904 (bioasp/meneco-pp), a genome-scale metabolic model of an organism or community that the file does not name: 6 reactions.
The model file names no subsystems; reactions are grouped by the subsystem or pathway that their identifiers have in BiGG, VMH, KEGG or MetaCyc, so a group may be only a fragment of its pathway.

1. Alanine racemase, EC 5.1.1.1
   ala-L ⇌ ala-D  (cytosol)

2. D-Amino acid dehydrogenase, EC 1.4.99.1
   ala-D + FAD + H2O → Pyruvate + FADH2 + Ammonium  (cytosol)

3. L-alanine transaminase, EC 2.6.1.2
   2-Oxoglutarate + ala-L ⇌ Pyruvate + glu-L  (cytosol)

4. Aspartate transaminase, EC 2.6.1.1
   2-Oxoglutarate + asp-L ⇌ glu-L + Oxaloacetate  (cytosol)

5. Asparagine synthase (glutamine-hydrolysing), EC 6.3.5.4
   asp-L + ATP C10H12N5O13P3 + gln-L + H2O → H+ + glu-L + Diphosphate + asn-L + AMP C10H12N5O7P  (cytosol)

6. L-aspartase, EC 4.3.1.1
   asp-L → Ammonium + Fumarate  (cytosol)

Subsystem: Alanine and Aspartate Metabolism